One subsystem of Lactobacillus reuteri strain 105i (Tjmoutinho/Lactobacillus), a genome-scale metabolic model of Limosilactobacillus reuteri: 3 reactions and 2 genes.
The model file names no subsystems; reactions are grouped by the subsystem or pathway that their identifiers have in BiGG, VMH, KEGG or MetaCyc, so a group may be only a fragment of its pathway.

reaction | equation | compartment | EC | gene rule | PMID
rxn03366 | H2O + NADP + 5-(2'-Formylethyl)-4,6-dihydroxypicolinate ⇌ NADPH + 2 H+ + 5-(2'-Carboxyethyl)-4,6-dihydroxypicolinate | cytosol | 1.2.1.- | 1598_._341_._peg_._1987 | -
rxn03365 | H2O + NAD + 5-(2'-Formylethyl)-4,6-dihydroxypicolinate ⇌ NADH + 2 H+ + 5-(2'-Carboxyethyl)-4,6-dihydroxypicolinate | cytosol | 1.2.1.- | 1598_._341_._peg_._1987 | -
Indole-3-acetamide amidohydrolase | H2O + Indole-3-acetamide → NH3 + Indoleacetate | cytosol | 3.5.1.4 | 1598_._341_._peg_._130 | -

Genes: 1598_._341_._peg_._1987, 1598_._341_._peg_._130

Subsystem: Tryptophan metabolism